One subsystem of AGORA2 Salmonella enterica subsp enterica serovar Mississippi str 2010K 1406, a genome-scale metabolic model of Salmonella enterica subsp enterica serovar Mississippi str 2010K 1406, version 2.01: 12 reactions and 24 genes.

- 6-Phospho-D-galactose <=> D-Tagatose 6-phosphate in the cytosol. galactose-6-phosphate isomerase (EC 5.3.1.26), encoded by WP_000151702.1 or B389_RS0113655. MetaNetX MNXR55526.
- Galactitol 1-phosphate + Nicotinamide adenine dinucleotide <=> proton + Nicotinamide adenine dinucleotide - reduced + D-Tagatose 6-phosphate in the cytosol. Galactitol-1-phosphate dehydrogenase (EC 1.1.1.251), encoded by (B389_RS0100915 or B389_RS0118760 or WP_000866539.1 or WP_000869374.1 or WP_000844170.1 or B389_RS0100925) or (B389_RS0100915 or B389_RS0118760 or WP_000866539.1 or B389_RS0100925 or WP_000844170.1 or WP_000869374.1). MetaNetX MNXR2713.
- D-Galactonate => 2-Dehydro-3-deoxy-D-galactonate + Water in the cytosol. galactonate dehydratase (EC 4.2.1.6), encoded by (B389_RS0112025 or WP_000704736.1) or (B389_RS0112025 or WP_000704736.1). MetaNetX MNXR2500.
- 2-Dehydro-3-deoxy-D-galactonate + ATP => 2-Dehydro-3-deoxy-D-galactonate 6-phosphate + ADP + proton in the cytosol. 2-dehydro-3-deoxygalactonokinase (EC 2.7.1.58), encoded by B389_RS0112035. MetaNetX MNXR33792.
- 2-Dehydro-3-deoxy-D-galactonate 6-phosphate <=> Glyceraldehyde 3-phosphate + Pyruvate in the cytosol. 2-dehydro-3-deoxy-6-phosphogalactonate aldolase (EC 4.1.2.21), encoded by B389_RS0112030 or B389_RS0114330. MetaNetX MNXR55208.
- ATP + D-Galactose => ADP + D-galactopyranose 1-phosphate + proton in the cytosol. Galactokinase (EC 2.7.1.6), encoded by WP_001049354.1 or B389_RS0121420. MetaNetX MNXR32659.
- D-galactopyranose 1-phosphate + proton + UTP <=> Diphosphate + UDP-D-galactose(2-) in the cytosol. Galactose-1-Phosphate Uridylyltransferase (EC 2.7.7.10, 2.7.7.64), encoded by WP_000187471.1 or B389_RS0121415. Rhea 14212; KEGG R00502; MetaNetX MNXR100014.
- UDPglucose <=> UDP-D-galactose(2-) in the cytosol. UDPglucose 4-Epimerase (EC 5.1.3.2), encoded by WP_001265465.1 or B389_RS0121410. KEGG R00291; MetaNetX MNXR105057.
- D-galactopyranose 1-phosphate + UDPglucose <=> D-Glucose 1-phosphate + UDP-D-galactose(2-) in the cytosol. UDPglucose-Hexose-1-Phosphate Uridylyltransferase (EC 2.7.7.12), no gene assigned. KEGG R00955; MetaNetX MNXR105090.
- D-Glucose 1-phosphate + proton + UTP <=> Diphosphate + UDPglucose in the cytosol. UTP-Glucose-1-Phosphate Uridylyltransferase (EC 2.7.7.9), encoded by B389_RS0107525 or WP_000981469.1 or WP_000729450.1 or B389_RS0122985. MetaNetX MNXR69105.
- Galactitol 1-phosphate + Nicotinamide adenine dinucleotide <=> L-Tagatose 6-phosphate + Nicotinamide adenine dinucleotide - reduced in the cytosol. galactitol-1-phosphate:NAD+ oxidoreductase, encoded by WP_000869374.1 or WP_000844170.1 or B389_RS0100925 or WP_000866539.1 or B389_RS0118760 or B389_RS0100915.
- 1,4-Lactone + Water <=> 4-Hydroxyacid + proton in the cytosol. 1,4-Lactone hydroxyacylhydrolase, encoded by WP_000560529.1.

Genes: B389_RS0112035, B389_RS0112030, B389_RS0114330, WP_000151702.1, B389_RS0113655, B389_RS0112025, WP_000704736.1, WP_001049354.1, B389_RS0121420, WP_000187471.1, B389_RS0121415, B389_RS0107525, WP_000981469.1, WP_000729450.1, B389_RS0122985, B389_RS0100915, B389_RS0118760, WP_000866539.1, WP_000869374.1, WP_000844170.1, B389_RS0100925, WP_000560529.1, WP_001265465.1, B389_RS0121410

Subsystem: Galactose metabolism